One subsystem of EMBL GEMs Weissella koreensis KACC 15510, a genome-scale metabolic model of Weissella koreensis KACC 15510: 18 reactions and 19 genes.
The model file names no subsystems; reactions are grouped by the subsystem or pathway that their identifiers have in BiGG, VMH, KEGG or MetaCyc, so a group may be only a fragment of its pathway.

1. Alcohol dehydrogenase (ethanol, NADP), EC 1.1.1.1, 1.1.1.184, 1.1.1.2
   Ethanol + Nicotinamide adenine dinucleotide phosphate <-> Acetaldehyde + H+ + Nicotinamide adenine dinucleotide phosphate - reduced  (cytosol)
   Genes: WKK_RS04480 [WP_013989600_1]

2. Enolase, EC 4.2.1.11
   D-Glycerate 2-phosphate <-> H2O + Phosphoenolpyruvate  (cytosol)
   Genes: eno [WP_006845079_1]

3. Pyruvate kinase, EC 2.7.1.40
   ADP + H+ + Phosphoenolpyruvate -> ATP + Pyruvate  (cytosol)
   Genes: pyk [WP_006845795_1]

4. L-lactate dehydrogenase, EC 1.1.1.27
   L-Lactate + Nicotinamide adenine dinucleotide <-> H+ + Nicotinamide adenine dinucleotide - reduced + Pyruvate  (cytosol)

5. Pyruvate dehydrogenase, EC 2.3.1.12
   Coenzyme A + Nicotinamide adenine dinucleotide + Pyruvate -> Acetyl-CoA + CO2 + Nicotinamide adenine dinucleotide - reduced  (cytosol)
   Genes: (WKK_RS06515 [WP_013989823_1] and WKK_RS06520 [WP_013989824_1] and lpdA [WP_013989825_1]) or (WKK_RS06510 [WP_013989822_1] and WKK_RS06515 [WP_013989823_1] and WKK_RS06520 [WP_013989824_1] and lpdA [WP_013989825_1])

6. Fructose-bisphosphate aldolase, EC 4.1.2.13
   D-Fructose 1,6-bisphosphate <-> Dihydroxyacetone phosphate + Glyceraldehyde 3-phosphate  (cytosol)
   Genes: fba [WP_013989093_1]

7. Triose-phosphate isomerase, EC 5.3.1.1
   Dihydroxyacetone phosphate <-> Glyceraldehyde 3-phosphate  (cytosol)
   Genes: WP_006845078.1 or WKK_RS05335 [WP_013989695_1]

8. Glyceraldehyde-3-phosphate dehydrogenase, EC 1.2.1.59
   Glyceraldehyde 3-phosphate + Nicotinamide adenine dinucleotide + Phosphate <-> 3-Phospho-D-glyceroyl phosphate + H+ + Nicotinamide adenine dinucleotide - reduced  (cytosol)
   Genes: gap [WP_006845084_1]

9. Phosphoglycerate kinase, EC 2.7.2.3
   3-Phospho-D-glycerate + ATP <-> 3-Phospho-D-glyceroyl phosphate + ADP  (cytosol)
   Genes: WKK_RS05335 [WP_013989695_1]

10. Glucose 6 phosphate isomerase, EC 5.3.1.9
   Beta D glucose 6 phosphate <-> D-Fructose 6-phosphate  (cytosol)

11. Glucose-6-phosphate isomerase, EC 5.3.1.9
   D-Glucose 6-phosphate <-> D-Fructose 6-phosphate  (cytosol)
   Genes: WKK_RS05160 [WP_013989681_1]

12. Glycine-cleavage complex, EC 1.8.1.4
   Nicotinamide adenine dinucleotide + Dihydrolipolprotein -> H+ + Nicotinamide adenine dinucleotide - reduced + Lipoylprotein  (cytosol)
   Genes: lpdA [WP_013989825_1]

13. Phosphoglycerate mutase, EC 5.4.2.12
   D-Glycerate 2-phosphate <-> 3-Phospho-D-glycerate  (cytosol)
   Genes: WKK_RS06170 [WP_006845231_1] or gpmA [WP_006845893_1] or WKK_RS04495 [WP_013989603_1]

14. Glucose-6-phosphate phosphatase, EC 3.1.3.9
   D-Glucose 6-phosphate + H2O -> D-Glucose + Phosphate  (cytosol)
   Genes: WKK_RS04875 [WP_006845002_1]

15. Hexokinase (D-glucose:ATP), EC 2.7.1.2
   ATP + D-Glucose -> ADP + D-Glucose 6-phosphate + H+  (cytosol)
   Genes: WKK_RS04540 [WP_006844934_1] or WKK_RS04740 [WP_006844976_1]

16. Glycogen phosphorylase
   Glycogen + Phosphate -> D-Glucose 1-phosphate  (cytosol)

17. Glucose-1-phosphate adenylyltransferase, EC 2.7.7.27
   ATP + D-Glucose 1-phosphate + H+ -> ADPglucose + Diphosphate  (cytosol)
   Genes: galU [WP_006845073_1]

18. Glycogen synthase (ADPGlc), EC 2.4.1.21
   ADPglucose -> ADP + Glycogen + H+  (cytosol)

Genes: WKK_RS04480, eno, fba, WKK_RS04875, gap, lpdA, galU, WKK_RS04540, WKK_RS04740, WKK_RS06515, WKK_RS06520, WKK_RS06510, WKK_RS05160, WKK_RS05335, WKK_RS06170, gpmA, WKK_RS04495, pyk, WP_006845078.1

Subsystem: Glycolysis / Gluconeogenesis